Reactions with no subsystem in Komagataella phaffii GS115 (part 43 of 115)
Subsystem of modelPP_PH20 (edkerk/pcSecYeastSpecies), a genome-scale metabolic model of Komagataella phaffii GS115. It holds 18090 reactions and 849 genes.

8270. r_PAS_chr4_0821_subunit_degradation
   861 H2O + 861 ATP + PAS_chr4_0821_subunit -> 861 H+ + 861 Phosphate + 15 L-Glutamine + 40 L-Glutamate + 861 ADP + 17 L-Methionine + 45 L-Serine + 43 L-Alanine + 43 L-Aspartate + 59 Glycine + 31 L-Asparagine + 33 L-Arginine + 9 L-Tryptophan + 28 L-Phenylalanine + 38 L-Lysine + 30 L-Tyrosine + 37 L-Threonine + 11 L-Cysteine + 49 L-Leucine + 23 L-Histidine + 36 L-Valine + 44 L-Proline + 33 L-Isoleucine  (cytoplasm)

8271. r_PAS_chr4_0830_SP_degradation
   27 H2O + 27 ATP + PAS_chr4_0830_sp -> 27 H+ + 27 Phosphate + 27 ADP + L-Methionine + L-Serine + 4 L-Alanine + 5 Glycine + L-Asparagine + L-Lysine + 3 L-Leucine + 4 L-Valine + L-Isoleucine  (cytoplasm)

8272. r_PAS_chr4_0836_SP_degradation
   27 H2O + 27 ATP + PAS_chr4_0836_sp -> 27 H+ + 27 Phosphate + 2 L-Glutamine + 2 L-Glutamate + 27 ADP + L-Methionine + 5 L-Serine + 2 L-Alanine + L-Aspartate + Glycine + L-Arginine + L-Tyrosine + 2 L-Threonine + L-Leucine + L-Valine + L-Isoleucine  (cytoplasm)

8273. r_PAS_chr4_0840_SP_degradation
   27 H2O + 27 ATP + PAS_chr4_0840_sp -> 27 H+ + 27 Phosphate + L-Glutamine + 27 ADP + 2 L-Methionine + L-Phenylalanine + L-Lysine + 2 L-Tyrosine + L-Threonine + 6 L-Leucine + 3 L-Valine + L-Proline + 3 L-Isoleucine  (cytoplasm)

8274. r_PAS_chr4_0866_subunit_degradation
   536 H2O + 536 ATP + PAS_chr4_0866_subunit -> 536 H+ + 536 Phosphate + 12 L-Glutamine + 17 L-Glutamate + 536 ADP + 3 L-Methionine + 38 L-Serine + 36 L-Alanine + 20 L-Aspartate + 19 Glycine + 12 L-Asparagine + 27 L-Arginine + 10 L-Tryptophan + 20 L-Phenylalanine + 17 L-Lysine + 15 L-Tyrosine + 23 L-Threonine + 7 L-Cysteine + 45 L-Leucine + 11 L-Histidine + 34 L-Valine + 20 L-Proline + 28 L-Isoleucine  (cytoplasm)

8275. r_PAS_chr4_0874_SP_degradation
   27 H2O + 27 ATP + PAS_chr4_0874_sp -> 27 H+ + 27 Phosphate + 2 L-Glutamine + 27 ADP + L-Methionine + 3 L-Serine + 2 L-Asparagine + L-Arginine + 2 L-Phenylalanine + L-Tyrosine + L-Threonine + 3 L-Leucine + L-Valine + 4 L-Isoleucine  (cytoplasm)

8276. r_PAS_chr4_0877_SP_degradation
   27 H2O + 27 ATP + PAS_chr4_0877_sp -> 27 H+ + 27 Phosphate + 2 L-Glutamine + 2 L-Glutamate + 27 ADP + 2 L-Methionine + 2 L-Serine + 2 L-Aspartate + 2 L-Asparagine + 2 L-Arginine + L-Tyrosine + 2 L-Threonine + 2 L-Proline + 2 L-Isoleucine  (cytoplasm)

8277. r_PAS_chr4_0892_subunit_degradation
   122 H2O + 122 ATP + PAS_chr4_0892_subunit -> 122 H+ + 122 Phosphate + 6 L-Glutamine + 4 L-Glutamate + 122 ADP + 2 L-Methionine + 7 L-Serine + 9 L-Alanine + 8 L-Aspartate + 3 Glycine + 10 L-Asparagine + 4 L-Arginine + L-Tryptophan + 4 L-Phenylalanine + 8 L-Lysine + 3 L-Tyrosine + 3 L-Threonine + 12 L-Leucine + L-Histidine + 5 L-Valine + L-Proline + 4 L-Isoleucine  (cytoplasm)

8278. r_PAS_chr4_0906_subunit_degradation
   222 H2O + 222 ATP + PAS_chr4_0906_subunit -> 222 H+ + 222 Phosphate + 3 L-Glutamine + 8 L-Glutamate + 222 ADP + 5 L-Methionine + 12 L-Serine + 7 L-Alanine + 10 L-Aspartate + 16 Glycine + 9 L-Asparagine + 6 L-Arginine + L-Tryptophan + 10 L-Phenylalanine + 10 L-Lysine + 7 L-Tyrosine + 9 L-Threonine + L-Cysteine + 15 L-Leucine + L-Histidine + 19 L-Valine + 10 L-Proline + 13 L-Isoleucine  (cytoplasm)

8279. r_PAS_chr4_0953_SP_degradation
   27 H2O + 27 ATP + PAS_chr4_0953_sp -> 27 H+ + 27 Phosphate + L-Glutamine + 7 L-Glutamate + 27 ADP + L-Methionine + L-Serine + L-Alanine + L-Asparagine + 2 L-Phenylalanine + 2 L-Lysine + L-Threonine + L-Leucine + L-Histidine + 2 L-Valine  (cytoplasm)

8280. r_PAS_chr4_0960_subunit_degradation
   310 H2O + 310 ATP + PAS_chr4_0960_subunit -> 310 H+ + 310 Phosphate + 9 L-Glutamine + 20 L-Glutamate + 310 ADP + 5 L-Methionine + 17 L-Serine + 14 L-Alanine + 18 L-Aspartate + 10 Glycine + 15 L-Asparagine + 12 L-Arginine + 3 L-Tryptophan + 8 L-Phenylalanine + 22 L-Lysine + 5 L-Tyrosine + 8 L-Threonine + L-Cysteine + 29 L-Leucine + L-Histidine + 17 L-Valine + 6 L-Proline + 20 L-Isoleucine  (cytoplasm)

8281. r_PAS_chr4_0994_SP_degradation
   27 H2O + 27 ATP + PAS_chr4_0994_sp -> 27 H+ + 27 Phosphate + 27 ADP + L-Methionine + 3 L-Serine + L-Alanine + 5 Glycine + 2 L-Lysine + L-Tyrosine + L-Leucine + 5 L-Valine + 2 L-Isoleucine  (cytoplasm)

8282. sec_SRC_complex_formation
   PAS_chr2-1_0379_folding + PAS_chr2-1_0636_folding -> sec_SRC_complex  (endoplasmic reticulum membrane)

8283. sec_SEC61C_complex_formation
   PAS_chr2-2_0210_folding + PAS_chr1-3_0202_folding + PAS_chr1-1_0023_folding -> sec_SEC61C_complex  (endoplasmic reticulum membrane)

8284. sec_SSH1C_complex_formation
   PAS_chr2-2_0210_folding + PAS_chr1-1_0023_folding + PAS_chr1-4_0629_folding -> sec_SSH1C_complex  (endoplasmic reticulum membrane)

8285. sec_SPC_complex_formation
   PAS_chr1-4_0187_folding + PAS_chr4_0874_folding + PAS_chr1-1_0491_folding + PAS_chr2-1_0589_folding -> sec_SPC_complex  (endoplasmic reticulum membrane)

8286. sec_Get1_Get2_complex_formation
   PAS_chr4_0403_folding + PAS_chr3_0197_folding -> sec_Get1_Get2_complex  (endoplasmic reticulum membrane)

8287. sec_Bst1p_complex_formation
   PAS_chr2-1_0699_folding -> sec_Bst1p_complex  (endoplasmic reticulum membrane)

8288. sec_Per1p_complex_formation
   PAS_chr2-2_0114_folding -> sec_Per1p_complex  (endoplasmic reticulum membrane)

8289. sec_Gup1p_complex_formation
   PAS_chr1-1_0069_folding -> sec_Gup1p_complex  (endoplasmic reticulum membrane)

8290. sec_Cwh43p_Las21p_Mcd4p_complex_formation
   PAS_chr2-2_0076_folding + PAS_chr1-1_0123_folding + AT250_GQ_6805290_folding -> sec_Cwh43p_Las21p_Mcd4p_complex  (endoplasmic reticulum membrane)

8291. sec_Ted1p_complex_formation
   PAS_chr3_0483_folding -> sec_Ted1p_complex  (endoplasmic reticulum membrane)

8292. sec_OSTC_complex_formation
   PAS_chr1-4_0685_folding + PAS_chr2-1_0423_folding + PAS_chr1-3_0248_folding + PAS_chr2-2_0346_folding + PAS_chr3_0741_folding + PAS_chr3_1142_folding + PAS_chr4_0610_folding -> sec_OSTC_complex  (endoplasmic reticulum membrane)

8293. sec_Cwh41p_complex_formation
   PAS_chr1-1_0215_folding -> sec_Cwh41p_complex  (endoplasmic reticulum membrane)

8294. sec_Mns1p_complex_formation
   PAS_chr2-1_0753_folding -> sec_Mns1p_complex  (endoplasmic reticulum membrane)

8295. sec_Kar2p_complex_formation
   PAS_chr2-1_0140_folding -> sec_Kar2p_complex  (endoplasmic reticulum membrane)

8296. sec_Mnn2pA_complex_formation
   PAS_chr3_0370_folding -> sec_Mnn2pA_complex  (Golgi membrane)

8297. AT250_GQ_6800866 folding into er
   AT250_GQ_6800866_peptide -> AT250_GQ_6800866_folding  (endoplasmic reticulum)

8298. sec_Ypt1p_Uso1p_Bet3p_Bet5p_Trs20p_Trs23p_Trs31p_Trs33p_complex_formation
   PAS_chr3_1167_folding [vacuole] + PAS_chr4_0088_folding [cytoplasm] + PAS_chr1-3_0080_folding [Golgi] + PAS_chr2-2_0224_folding [endoplasmic reticulum] + AT250_GQ_6800866_folding [endoplasmic reticulum] + PAS_chr2-2_0180_folding [endoplasmic reticulum] + PAS_chr1-3_0091_folding [endoplasmic reticulum] + PAS_chr3_1098_folding [cytoplasm] -> sec_Ypt1p_Uso1p_Bet3p_Bet5p_Trs20p_Trs23p_Trs31p_Trs33p_complex [Golgi membrane]

8299. AT250_GQ_6800866 Misfolding
   AT250_GQ_6800866_folding -> AT250_GQ_6800866_misfolding  (endoplasmic reticulum)

8300. AT250_GQ_6800866 Misfolding
   AT250_GQ_6800866_misfolding -> AT250_GQ_6800866_subunit  (endoplasmic reticulum)

8301. AT250_GQ_6801396 folding into n
   AT250_GQ_6801396_peptide -> AT250_GQ_6801396_folding  (nucleus)

8302. AT250_GQ_6801396 Misfolding
   AT250_GQ_6801396_folding -> AT250_GQ_6801396_misfolding  (nucleus)

8303. AT250_GQ_6801396 Misfolding
   AT250_GQ_6801396_misfolding -> AT250_GQ_6801396_subunit  (nucleus)

8304. AT250_GQ_6804378 folding into erm
   AT250_GQ_6804378_peptide -> AT250_GQ_6804378_folding  (endoplasmic reticulum membrane)

8305. AT250_GQ_6804378 Misfolding
   AT250_GQ_6804378_folding -> AT250_GQ_6804378_misfolding  (endoplasmic reticulum membrane)

8306. AT250_GQ_6804378 Misfolding
   AT250_GQ_6804378_misfolding -> AT250_GQ_6804378_subunit  (endoplasmic reticulum membrane)

8307. AT250_GQ_6805290_degradation_misfolding_c
   AT250_GQ_6805290_misfolding -> AT250_GQ_6805290_subunit  (cytoplasm)

8308. r_AT250_GQ_6805290_subunit_degradation
   1067 H2O + 1067 ATP + AT250_GQ_6805290_subunit -> 1067 H+ + 1067 Phosphate + 29 L-Glutamine + 32 L-Glutamate + 1067 ADP + 17 L-Methionine + 86 L-Serine + 37 L-Alanine + 39 L-Aspartate + 44 Glycine + 54 L-Asparagine + 18 L-Arginine + 13 L-Tryptophan + 66 L-Phenylalanine + 38 L-Lysine + 28 L-Tyrosine + 40 L-Threonine + 12 L-Cysteine + 119 L-Leucine + 21 L-Histidine + 49 L-Valine + 27 L-Proline + 53 L-Isoleucine  (cytoplasm)

8309. AT250 GQ 6805290 M8 GLNG Golgi N linked glycosylation I sec Och1p complex
   8 GDP-D-mannose + AT250_GQ_6805290_M8 -> 8 GDP + AT250_GQ_6805290_M8_GNG_G1  (Golgi)

8310. AT250 GQ 6805290 M8 GLNG Golgi N linked glycosylation II sec MPOLI complex
   14.4 GDP-D-mannose + AT250_GQ_6805290_M8_GNG_G1 -> 14.4 GDP + AT250_GQ_6805290_M8_GNG_G2  (Golgi)

8311. AT250 GQ 6805290 M8 GLNG Golgi N linked glycosylation III sec MPoLII complex
   48 GDP-D-mannose + AT250_GQ_6805290_M8_GNG_G2 -> 48 GDP + AT250_GQ_6805290_M8_GNG_G3  (Golgi)

8312. AT250 GQ 6805290 M8 GLNG Golgi N linked glycosylation II sec Mnn2pA complex
   1.6 GDP-D-mannose + AT250_GQ_6805290_M8_GNG_G3 -> 1.6 GDP + AT250_GQ_6805290_M8_GNG_G4  (Golgi)

8313. AT250_GQ_6805290_M8_GNG_G4 Mature
   AT250_GQ_6805290_M8_GNG_G4 -> AT250_GQ_6805290_M8_GNG_G4_mature  (Golgi)

8314. AT250 GQ 6805290 M8 GLNG Golgi N linked glycosylation II sec Mnn2pB complex
   1.6 GDP-D-mannose + AT250_GQ_6805290_M8_GNG_G3 -> 1.6 GDP + AT250_GQ_6805290_M8_GNG_G4  (Golgi)

8315. AT250 GQ 6805290 M8 GLNG Golgi N linked glycosylation II sec Mnn2pC complex
   1.6 GDP-D-mannose + AT250_GQ_6805290_M8_GNG_G3 -> 1.6 GDP + AT250_GQ_6805290_M8_GNG_G4  (Golgi)

8316. PAS_FragB_0027_degradation_misfolding_c
   PAS_FragB_0027_misfolding -> PAS_FragB_0027_subunit  (cytoplasm)

8317. r_PAS_FragB_0027_subunit_degradation
   1170 H2O + 1170 ATP + PAS_FragB_0027_subunit -> 1170 H+ + 1170 Phosphate + 31 L-Glutamine + 76 L-Glutamate + 1170 ADP + 24 L-Methionine + 86 L-Serine + 40 L-Alanine + 64 L-Aspartate + 34 Glycine + 43 L-Asparagine + 32 L-Arginine + 7 L-Tryptophan + 38 L-Phenylalanine + 78 L-Lysine + 26 L-Tyrosine + 40 L-Threonine + 11 L-Cysteine + 111 L-Leucine + 11 L-Histidine + 56 L-Valine + 32 L-Proline + 61 L-Isoleucine  (cytoplasm)

8318. PAS FragB 0027 M8 GLNG Golgi N linked glycosylation I sec Och1p complex
   GDP-D-mannose + PAS_FragB_0027_M8 -> GDP + PAS_FragB_0027_M8_GNG_G1  (Golgi)

8319. PAS FragB 0027 M8 GLNG Golgi N linked glycosylation II sec MPOLI complex
   1.8 GDP-D-mannose + PAS_FragB_0027_M8_GNG_G1 -> 1.8 GDP + PAS_FragB_0027_M8_GNG_G2  (Golgi)

8320. PAS FragB 0027 M8 GLNG Golgi N linked glycosylation III sec MPoLII complex
   6 GDP-D-mannose + PAS_FragB_0027_M8_GNG_G2 -> 6 GDP + PAS_FragB_0027_M8_GNG_G3  (Golgi)

8321. PAS FragB 0027 M8 GLNG Golgi N linked glycosylation II sec Mnn2pA complex
   0.2 GDP-D-mannose + PAS_FragB_0027_M8_GNG_G3 -> 0.2 GDP + PAS_FragB_0027_M8_GNG_G4  (Golgi)

8322. PAS_FragB_0027_M8_GNG_G4 Mature
   PAS_FragB_0027_M8_GNG_G4 -> PAS_FragB_0027_M8_GNG_G4_mature  (Golgi)

8323. PAS FragB 0027 M8 GNG G4 mature transportFromGolgiToOthercompartment
   PAS_FragB_0027_M8_GNG_G4_mature -> PAS_FragB_0027_folding  (Golgi)

8324. sec_Apl6p_Aps3p_Apm3p_Apl5p_Vam3p_Clc1p_Chc1p_Arf1p_Swa2p_Vps1p_complex_formation
   PAS_chr1-4_0644_folding [cytoplasm] + PAS_chr2-2_0087_folding [Golgi] + PAS_chr2-2_0415_folding [cytoplasm] + PAS_chr3_0122_folding [cytoplasm] + PAS_chr2-1_0788_folding [cytoplasm] + PAS_FragB_0027_folding [Golgi] + PAS_chr2-2_0350_folding [vacuolar membrane] + PAS_chr1-4_0158_folding [cytoplasm] + PAS_chr1-4_0546_folding [cytoplasm] + PAS_chr4_0746_folding [cytoplasm] -> sec_Apl6p_Aps3p_Apm3p_Apl5p_Vam3p_Clc1p_Chc1p_Arf1p_Swa2p_Vps1p_complex [cytoplasm]

8325. PAS FragB 0027 M8 GLNG Golgi N linked glycosylation II sec Mnn2pB complex
   0.2 GDP-D-mannose + PAS_FragB_0027_M8_GNG_G3 -> 0.2 GDP + PAS_FragB_0027_M8_GNG_G4  (Golgi)

8326. PAS FragB 0027 M8 GLNG Golgi N linked glycosylation II sec Mnn2pC complex
   0.2 GDP-D-mannose + PAS_FragB_0027_M8_GNG_G3 -> 0.2 GDP + PAS_FragB_0027_M8_GNG_G4  (Golgi)

8327. PAS FragB 0071 ERAD misfold sec Kar2p complex
   15 ATP + 15 H2O + PAS_FragB_0071 -> 15 ADP + 15 Phosphate + 15 H+ + PAS_FragB_0071_misf  (endoplasmic reticulum)

8328. PAS_FragB_0071_ERAD2B
   PAS_FragB_0071_misf -> PAS_FragB_0071_misf_G1  (endoplasmic reticulum)

8329. PAS_FragB_0071_ER no real function3
   PAS_FragB_0071_misf_G1 -> PAS_FragB_0071_misf_G2  (endoplasmic reticulum)

8330. PAS_FragB_0071_ER no real function4
   PAS_FragB_0071_misf_G2 -> PAS_FragB_0071_misf_G3  (endoplasmic reticulum)

8331. PAS FragB 0071 GPImisfoldII
   PAS_FragB_0071_misf_G3 -> PAS_FragB_0071_misf_G4  (endoplasmic reticulum)

8332. PAS FragB 0071 sec Ubc6p Ubc7p Hrd1p Hrd3p Der1p complex
   PAS_FragB_0071_misf_G4 -> PAS_FragB_0071_misf_G5  (endoplasmic reticulum)

8333. PAS_FragB_0071_ERADM2_sec_Ubc6p_Ubc7p_Doa10p_complex
   PAS_FragB_0071_misf_G4 -> PAS_FragB_0071_misf_G5  (endoplasmic reticulum)

8334. PAS_FragB_0071_cycle_accumulation
   PAS_FragB_0071_misf -> PAS_FragB_0071_misf2  (endoplasmic reticulum)

8335. PAS FragB 0071 cycle accumulation sec acc kar2p complex
   150 ATP + 150 H2O + PAS_FragB_0071_misf2 -> 150 ADP + 150 Phosphate + 150 H+ + PAS_FragB_0071_misfolding_acc  (endoplasmic reticulum)

8336. PAS FragB 0071 ERAD sec Dsk2p Rad23p Uba1p complex
   PAS_FragB_0071_misf_G6 -> PAS_FragB_0071_misfolding  (cytoplasm)

8337. PAS_FragB_0071_degradation_misfolding_c
   PAS_FragB_0071_misfolding -> PAS_FragB_0071_subunit  (cytoplasm)

8338. r_PAS_FragB_0071_subunit_degradation
   737 H2O + 737 ATP + PAS_FragB_0071_subunit -> 737 H+ + 737 Phosphate + 15 L-Glutamine + 30 L-Glutamate + 737 ADP + 11 L-Methionine + 55 L-Serine + 45 L-Alanine + 18 L-Aspartate + 35 Glycine + 24 L-Asparagine + 23 L-Arginine + 15 L-Tryptophan + 39 L-Phenylalanine + 16 L-Lysine + 17 L-Tyrosine + 33 L-Threonine + 5 L-Cysteine + 69 L-Leucine + 13 L-Histidine + 44 L-Valine + 19 L-Proline + 42 L-Isoleucine  (cytoplasm)

8339. PAS_FragB_0071_COPII_TransM_ERGL1B_sec_Sec12p_Sar1p_Sec23p_Sec24p_Bet1p_Bos1p_complex Pre budding complex forming for soluble proteins
   H2O + GTP + PAS_FragB_0071 -> Phosphate + H+ + GDP + PAS_FragB_0071_COP_coated  (endoplasmic reticulum)

8340. PAS_FragB_0071_COPII_TransM_ERGL1B_sec_Sec12p_Sar1p_Shl23p_Lst1p_Bet1p_Bos1p_complex Pre budding complex forming for soluble proteins
   H2O + GTP + PAS_FragB_0071 -> Phosphate + H+ + GDP + PAS_FragB_0071_COP_coated  (endoplasmic reticulum)

8341. PAS_FragB_0071 Mature
   PAS_FragB_0071 -> PAS_FragB_0071_mature  (Golgi)

8342. PAS_chr1-1_0011_DSB_PDI_BIP_NEFS_complex Formation of folding complex with Kar2ATP and disulfide bond formation
   13.175 ATP + 13.175 H2O + PAS_chr1-1_0011 -> 13.175 ADP + 13.175 Phosphate + 13.175 H+ + PAS_chr1-1_0011_Kar2ATPcplx  (endoplasmic reticulum)

8343. PAS chr1-1 0011 DSB ERAD sec Dsk2p Rad23p Uba1p complex
   PAS_chr1-1_0011_DSB_misf_G6 -> PAS_chr1-1_0011_misfolding  (cytoplasm)

8344. PAS_chr1-1_0011_degradation_misfolding_c
   PAS_chr1-1_0011_misfolding -> PAS_chr1-1_0011_subunit  (cytoplasm)

8345. r_PAS_chr1-1_0011_subunit_degradation
   659 H2O + 659 ATP + PAS_chr1-1_0011_subunit -> 659 H+ + 659 Phosphate + 27 L-Glutamine + 35 L-Glutamate + 659 ADP + 3 L-Methionine + 37 L-Serine + 16 L-Alanine + 42 L-Aspartate + 27 Glycine + 38 L-Asparagine + 14 L-Arginine + 7 L-Tryptophan + 25 L-Phenylalanine + 38 L-Lysine + 21 L-Tyrosine + 21 L-Threonine + 10 L-Cysteine + 58 L-Leucine + 10 L-Histidine + 29 L-Valine + 19 L-Proline + 31 L-Isoleucine  (cytoplasm)

8346. PAS_chr1-1_0011_DSB Mature
   PAS_chr1-1_0011_DSB -> PAS_chr1-1_0011_DSB_mature  (Golgi)

8347. PAS chr1-1 0023 ERAD misfold sec Kar2p complex
   2 ATP + 2 H2O + PAS_chr1-1_0023 -> 2 ADP + 2 Phosphate + 2 H+ + PAS_chr1-1_0023_misf  (endoplasmic reticulum)

8348. PAS_chr1-1_0023_ERAD2B
   PAS_chr1-1_0023_misf -> PAS_chr1-1_0023_misf_G1  (endoplasmic reticulum)

8349. PAS_chr1-1_0023_ER no real function3
   PAS_chr1-1_0023_misf_G1 -> PAS_chr1-1_0023_misf_G2  (endoplasmic reticulum)

8350. PAS_chr1-1_0023_ER no real function4
   PAS_chr1-1_0023_misf_G2 -> PAS_chr1-1_0023_misf_G3  (endoplasmic reticulum)

8351. PAS chr1-1 0023 GPImisfoldII
   PAS_chr1-1_0023_misf_G3 -> PAS_chr1-1_0023_misf_G4  (endoplasmic reticulum)

8352. PAS chr1-1 0023 sec Ubc6p Ubc7p Hrd1p Hrd3p Der1p complex
   PAS_chr1-1_0023_misf_G4 -> PAS_chr1-1_0023_misf_G5  (endoplasmic reticulum)

8353. PAS_chr1-1_0023_ERADM2_sec_Ubc6p_Ubc7p_Doa10p_complex
   PAS_chr1-1_0023_misf_G4 -> PAS_chr1-1_0023_misf_G5  (endoplasmic reticulum)

8354. PAS_chr1-1_0023_cycle_accumulation
   PAS_chr1-1_0023_misf -> PAS_chr1-1_0023_misf2  (endoplasmic reticulum)

8355. PAS chr1-1 0023 cycle accumulation sec acc kar2p complex
   20 ATP + 20 H2O + PAS_chr1-1_0023_misf2 -> 20 ADP + 20 Phosphate + 20 H+ + PAS_chr1-1_0023_misfolding_acc  (endoplasmic reticulum)

8356. PAS chr1-1 0023 ERAD sec Dsk2p Rad23p Uba1p complex
   PAS_chr1-1_0023_misf_G6 -> PAS_chr1-1_0023_misfolding  (cytoplasm)

8357. PAS_chr1-1_0023_degradation_misfolding_c
   PAS_chr1-1_0023_misfolding -> PAS_chr1-1_0023_subunit  (cytoplasm)

8358. r_PAS_chr1-1_0023_subunit_degradation
   55 H2O + 55 ATP + PAS_chr1-1_0023_subunit -> 55 H+ + 55 Phosphate + L-Glutamine + L-Glutamate + 55 ADP + 3 L-Methionine + L-Serine + L-Alanine + 4 Glycine + 2 L-Arginine + L-Phenylalanine + 5 L-Lysine + 3 L-Tyrosine + L-Threonine + L-Cysteine + 4 L-Leucine + L-Histidine + 8 L-Valine + 2 L-Proline + 5 L-Isoleucine  (cytoplasm)

8359. PAS_chr1-1_0023_COPII_TransM_ERGL1B_sec_Sec12p_Sar1p_Sec23p_Sec24p_Bet1p_Bos1p_complex Pre budding complex forming for soluble proteins
   H2O + GTP + PAS_chr1-1_0023 -> Phosphate + H+ + GDP + PAS_chr1-1_0023_COP_coated  (endoplasmic reticulum)

8360. PAS_chr1-1_0023_COPII_TransM_ERGL1B_sec_Sec12p_Sar1p_Shl23p_Lst1p_Bet1p_Bos1p_complex Pre budding complex forming for soluble proteins
   H2O + GTP + PAS_chr1-1_0023 -> Phosphate + H+ + GDP + PAS_chr1-1_0023_COP_coated  (endoplasmic reticulum)

8361. PAS_chr1-1_0023 Mature
   PAS_chr1-1_0023 -> PAS_chr1-1_0023_mature  (Golgi)

8362. PAS chr1-1 0035 ERAD misfold sec Kar2p complex
   18 ATP + 18 H2O + PAS_chr1-1_0035 -> 18 ADP + 18 Phosphate + 18 H+ + PAS_chr1-1_0035_misf  (endoplasmic reticulum)

8363. PAS_chr1-1_0035_ERAD2B
   PAS_chr1-1_0035_misf -> PAS_chr1-1_0035_misf_G1  (endoplasmic reticulum)

8364. PAS_chr1-1_0035_ER no real function3
   PAS_chr1-1_0035_misf_G1 -> PAS_chr1-1_0035_misf_G2  (endoplasmic reticulum)

8365. PAS_chr1-1_0035_ER no real function4
   PAS_chr1-1_0035_misf_G2 -> PAS_chr1-1_0035_misf_G3  (endoplasmic reticulum)

8366. PAS chr1-1 0035 GPImisfoldII
   PAS_chr1-1_0035_misf_G3 -> PAS_chr1-1_0035_misf_G4  (endoplasmic reticulum)

8367. PAS_chr1-1_0035_Survaliancecplx formation of misfoled protein_Yos9p_Hrd3p_Hrd1p_Usa1p_Der1p
   PAS_chr1-1_0035_misf_G4 -> PAS_chr1-1_0035_misf_G5  (endoplasmic reticulum)

8368. PAS_chr1-1_0035_cycle_accumulation
   PAS_chr1-1_0035_misf -> PAS_chr1-1_0035_misf2  (endoplasmic reticulum)

8369. PAS chr1-1 0035 cycle accumulation sec acc kar2p complex
   180 ATP + 180 H2O + PAS_chr1-1_0035_misf2 -> 180 ADP + 180 Phosphate + 180 H+ + PAS_chr1-1_0035_misfolding_acc  (endoplasmic reticulum)

8370. PAS chr1-1 0035 ERAD sec Dsk2p Rad23p Uba1p complex
   PAS_chr1-1_0035_misf_G6 -> PAS_chr1-1_0035_misfolding  (cytoplasm)

8371. PAS_chr1-1_0035_degradation_misfolding_c
   PAS_chr1-1_0035_misfolding -> PAS_chr1-1_0035_subunit  (cytoplasm)

8372. r_PAS_chr1-1_0035_subunit_degradation
   887 H2O + 887 ATP + PAS_chr1-1_0035_subunit -> 887 H+ + 887 Phosphate + 42 L-Glutamine + 51 L-Glutamate + 887 ADP + 5 L-Methionine + 80 L-Serine + 31 L-Alanine + 33 L-Aspartate + 23 Glycine + 51 L-Asparagine + 33 L-Arginine + 2 L-Tryptophan + 27 L-Phenylalanine + 32 L-Lysine + 20 L-Tyrosine + 30 L-Threonine + 4 L-Cysteine + 67 L-Leucine + 19 L-Histidine + 48 L-Valine + 44 L-Proline + 42 L-Isoleucine  (cytoplasm)

8373. PAS_chr1-1_0035_s_COPII_normal_ERGL1A_sec_Sec12p_Sar1p_Sec23p_Sec24p_Erv29p_Bet1p_Bos1p_complex Pre budding complex forming for soluble proteins
   H2O + GTP + PAS_chr1-1_0035 -> Phosphate + H+ + GDP + PAS_chr1-1_0035_COP_coated  (endoplasmic reticulum)

8374. PAS_chr1-1_0035_s_COPII_normal_ERGL1A_sec_Sec12p_Sar1p_Shl23p_Lst1p_Erv29p_Bet1p_Bos1p_complex Pre budding complex forming for soluble proteins
   H2O + GTP + PAS_chr1-1_0035 -> Phosphate + H+ + GDP + PAS_chr1-1_0035_COP_coated  (endoplasmic reticulum)

8375. PAS_chr1-1_0035 Mature
   PAS_chr1-1_0035 -> PAS_chr1-1_0035_mature  (Golgi)

8376. PAS_chr1-1_0084_degradation_misfolding_c
   PAS_chr1-1_0084_misfolding -> PAS_chr1-1_0084_subunit  (cytoplasm)

8377. r_PAS_chr1-1_0084_subunit_degradation
   687 H2O + 687 ATP + PAS_chr1-1_0084_subunit -> 687 H+ + 687 Phosphate + 29 L-Glutamine + 49 L-Glutamate + 687 ADP + 6 L-Methionine + 45 L-Serine + 21 L-Alanine + 35 L-Aspartate + 19 Glycine + 19 L-Asparagine + 19 L-Arginine + 6 L-Tryptophan + 34 L-Phenylalanine + 37 L-Lysine + 15 L-Tyrosine + 26 L-Threonine + 4 L-Cysteine + 55 L-Leucine + 14 L-Histidine + 26 L-Valine + 30 L-Proline + 41 L-Isoleucine  (cytoplasm)

8378. PAS chr1-1 0084 OG M1 GLOG Golgi O linked manosylation I sec KTR complex
   4 GDP-D-mannose + PAS_chr1-1_0084_OG_M1 -> 4 GDP + PAS_chr1-1_0084_OG_M1_GOG_G1  (Golgi)

8379. PAS_chr1-1_0084_OG_M1_GOG_G1 Mature
   PAS_chr1-1_0084_OG_M1_GOG_G1 -> PAS_chr1-1_0084_OG_M1_GOG_G1_mature  (Golgi)

8380. PAS_chr1-1_0123_degradation_misfolding_c
   PAS_chr1-1_0123_misfolding -> PAS_chr1-1_0123_subunit  (cytoplasm)

8381. r_PAS_chr1-1_0123_subunit_degradation
   1229 H2O + 1229 ATP + PAS_chr1-1_0123_subunit -> 1229 H+ + 1229 Phosphate + 19 L-Glutamine + 38 L-Glutamate + 1229 ADP + 16 L-Methionine + 74 L-Serine + 65 L-Alanine + 41 L-Aspartate + 79 Glycine + 29 L-Asparagine + 40 L-Arginine + 20 L-Tryptophan + 57 L-Phenylalanine + 33 L-Lysine + 43 L-Tyrosine + 57 L-Threonine + 8 L-Cysteine + 115 L-Leucine + 24 L-Histidine + 79 L-Valine + 44 L-Proline + 66 L-Isoleucine  (cytoplasm)

8382. PAS chr1-1 0123 OG M1 M8 GLNG Golgi N linked glycosylation I sec Och1p complex
   2 GDP-D-mannose + PAS_chr1-1_0123_OG_M1_M8 -> 2 GDP + PAS_chr1-1_0123_OG_M1_M8_GNG_G1  (Golgi)

8383. PAS chr1-1 0123 OG M1 M8 GLNG Golgi N linked glycosylation II sec MPOLI complex
   3.6 GDP-D-mannose + PAS_chr1-1_0123_OG_M1_M8_GNG_G1 -> 3.6 GDP + PAS_chr1-1_0123_OG_M1_M8_GNG_G2  (Golgi)

8384. PAS chr1-1 0123 OG M1 M8 GLNG Golgi N linked glycosylation III sec MPoLII complex
   12 GDP-D-mannose + PAS_chr1-1_0123_OG_M1_M8_GNG_G2 -> 12 GDP + PAS_chr1-1_0123_OG_M1_M8_GNG_G3  (Golgi)

8385. PAS chr1-1 0123 OG M1 M8 GLNG Golgi N linked glycosylation II sec Mnn2pA complex
   0.4 GDP-D-mannose + PAS_chr1-1_0123_OG_M1_M8_GNG_G3 -> 0.4 GDP + PAS_chr1-1_0123_OG_M1_M8_GNG_G4  (Golgi)

8386. PAS chr1-1 0123 OG M1 M8 GNG G4 GLOG Golgi O linked manosylation I sec KTR complex
   2 GDP-D-mannose + PAS_chr1-1_0123_OG_M1_M8_GNG_G4 -> 2 GDP + PAS_chr1-1_0123_OG_M1_M8_GNG_G4_GOG_G1  (Golgi)

8387. PAS_chr1-1_0123_OG_M1_M8_GNG_G4_GOG_G1 Mature
   PAS_chr1-1_0123_OG_M1_M8_GNG_G4_GOG_G1 -> PAS_chr1-1_0123_OG_M1_M8_GNG_G4_GOG_G1_mature  (Golgi)

8388. PAS chr1-1 0123 OG M1 M8 GLNG Golgi N linked glycosylation II sec Mnn2pB complex
   0.4 GDP-D-mannose + PAS_chr1-1_0123_OG_M1_M8_GNG_G3 -> 0.4 GDP + PAS_chr1-1_0123_OG_M1_M8_GNG_G4  (Golgi)

8389. PAS chr1-1 0123 OG M1 M8 GLNG Golgi N linked glycosylation II sec Mnn2pC complex
   0.4 GDP-D-mannose + PAS_chr1-1_0123_OG_M1_M8_GNG_G3 -> 0.4 GDP + PAS_chr1-1_0123_OG_M1_M8_GNG_G4  (Golgi)

8390. PAS chr1-1 0237 ERAD misfold sec Kar2p complex
   9 ATP + 9 H2O + PAS_chr1-1_0237 -> 9 ADP + 9 Phosphate + 9 H+ + PAS_chr1-1_0237_misf  (endoplasmic reticulum)

8391. PAS_chr1-1_0237_ERAD2B
   PAS_chr1-1_0237_misf -> PAS_chr1-1_0237_misf_G1  (endoplasmic reticulum)

8392. PAS_chr1-1_0237_ER no real function3
   PAS_chr1-1_0237_misf_G1 -> PAS_chr1-1_0237_misf_G2  (endoplasmic reticulum)

8393. PAS_chr1-1_0237_ER no real function4
   PAS_chr1-1_0237_misf_G2 -> PAS_chr1-1_0237_misf_G3  (endoplasmic reticulum)

8394. PAS chr1-1 0237 GPImisfoldII
   PAS_chr1-1_0237_misf_G3 -> PAS_chr1-1_0237_misf_G4  (endoplasmic reticulum)

8395. PAS_chr1-1_0237_Survaliancecplx formation of misfoled protein_Yos9p_Hrd3p_Hrd1p_Usa1p_Der1p
   PAS_chr1-1_0237_misf_G4 -> PAS_chr1-1_0237_misf_G5  (endoplasmic reticulum)

8396. PAS_chr1-1_0237_cycle_accumulation
   PAS_chr1-1_0237_misf -> PAS_chr1-1_0237_misf2  (endoplasmic reticulum)

8397. PAS chr1-1 0237 cycle accumulation sec acc kar2p complex
   90 ATP + 90 H2O + PAS_chr1-1_0237_misf2 -> 90 ADP + 90 Phosphate + 90 H+ + PAS_chr1-1_0237_misfolding_acc  (endoplasmic reticulum)

8398. PAS chr1-1 0237 ERAD sec Dsk2p Rad23p Uba1p complex
   PAS_chr1-1_0237_misf_G6 -> PAS_chr1-1_0237_misfolding  (cytoplasm)

8399. PAS_chr1-1_0237_degradation_misfolding_c
   PAS_chr1-1_0237_misfolding -> PAS_chr1-1_0237_subunit  (cytoplasm)

8400. r_PAS_chr1-1_0237_subunit_degradation
   457 H2O + 457 ATP + PAS_chr1-1_0237_subunit -> 457 H+ + 457 Phosphate + 13 L-Glutamine + 36 L-Glutamate + 457 ADP + 5 L-Methionine + 30 L-Serine + 16 L-Alanine + 23 L-Aspartate + 21 Glycine + 16 L-Asparagine + 12 L-Arginine + 2 L-Tryptophan + 17 L-Phenylalanine + 25 L-Lysine + 5 L-Tyrosine + 16 L-Threonine + 5 L-Cysteine + 43 L-Leucine + 9 L-Histidine + 19 L-Valine + 14 L-Proline + 26 L-Isoleucine  (cytoplasm)

8401. PAS_chr1-1_0237_s_COPII_normal_ERGL1A_sec_Sec12p_Sar1p_Sec23p_Sec24p_Erv29p_Bet1p_Bos1p_complex Pre budding complex forming for soluble proteins
   H2O + GTP + PAS_chr1-1_0237 -> Phosphate + H+ + GDP + PAS_chr1-1_0237_COP_coated  (endoplasmic reticulum)

8402. PAS_chr1-1_0237_s_COPII_normal_ERGL1A_sec_Sec12p_Sar1p_Shl23p_Lst1p_Erv29p_Bet1p_Bos1p_complex Pre budding complex forming for soluble proteins
   H2O + GTP + PAS_chr1-1_0237 -> Phosphate + H+ + GDP + PAS_chr1-1_0237_COP_coated  (endoplasmic reticulum)

8403. PAS_chr1-1_0237 Mature
   PAS_chr1-1_0237 -> PAS_chr1-1_0237_mature  (Golgi)

8404. PAS_chr1-1_0237_mature_GLER3_final demand
   PAS_chr1-1_0237_mature -> PAS_chr1-1_0237_folding  (endoplasmic reticulum)

8405. PAS chr1-1 0437 GPI G6 ERAD sec Dsk2p Rad23p Uba1p complex
   PAS_chr1-1_0437_GPI_G6_misf_G6 -> PAS_chr1-1_0437_misfolding  (cytoplasm)

8406. PAS_chr1-1_0437_degradation_misfolding_c
   PAS_chr1-1_0437_misfolding -> PAS_chr1-1_0437_subunit  (cytoplasm)

8407. r_PAS_chr1-1_0437_subunit_degradation
   293 H2O + 293 ATP + PAS_chr1-1_0437_subunit -> 293 H+ + 293 Phosphate + 10 L-Glutamine + 11 L-Glutamate + 293 ADP + 4 L-Methionine + 19 L-Serine + 14 L-Alanine + 15 L-Aspartate + 11 Glycine + 12 L-Asparagine + 6 L-Arginine + 4 L-Tryptophan + 13 L-Phenylalanine + 14 L-Lysine + 9 L-Tyrosine + 14 L-Threonine + 4 L-Cysteine + 17 L-Leucine + 6 L-Histidine + 10 L-Valine + 17 L-Proline + 17 L-Isoleucine  (cytoplasm)

8408. PAS_chr1-1_0437_GPI_G6 Mature
   PAS_chr1-1_0437_GPI_G6 -> PAS_chr1-1_0437_GPI_G6_mature  (Golgi)

8409. PAS_chr1-1_0491_degradation_misfolding_c
   PAS_chr1-1_0491_misfolding -> PAS_chr1-1_0491_subunit  (cytoplasm)

8410. r_PAS_chr1-1_0491_subunit_degradation
   153 H2O + 153 ATP + PAS_chr1-1_0491_subunit -> 153 H+ + 153 Phosphate + 4 L-Glutamine + 3 L-Glutamate + 153 ADP + 3 L-Methionine + 12 L-Serine + 5 L-Alanine + 3 L-Aspartate + 5 Glycine + 6 L-Asparagine + 2 L-Arginine + 2 L-Tryptophan + 12 L-Phenylalanine + 9 L-Lysine + 5 L-Tyrosine + 8 L-Threonine + 2 L-Cysteine + 11 L-Leucine + 4 L-Histidine + 6 L-Valine + 7 L-Proline + 10 L-Isoleucine  (cytoplasm)

8411. PAS chr1-1 0491 OG M1 GLOG Golgi O linked manosylation I sec KTR complex
   2 GDP-D-mannose + PAS_chr1-1_0491_OG_M1 -> 2 GDP + PAS_chr1-1_0491_OG_M1_GOG_G1  (Golgi)

8412. PAS_chr1-1_0491_OG_M1_GOG_G1 Mature
   PAS_chr1-1_0491_OG_M1_GOG_G1 -> PAS_chr1-1_0491_OG_M1_GOG_G1_mature  (Golgi)

8413. PAS chr1-3 0080 ERAD misfold sec Kar2p complex
   5 ATP + 5 H2O + PAS_chr1-3_0080 -> 5 ADP + 5 Phosphate + 5 H+ + PAS_chr1-3_0080_misf  (endoplasmic reticulum)

8414. PAS_chr1-3_0080_ERAD2B
   PAS_chr1-3_0080_misf -> PAS_chr1-3_0080_misf_G1  (endoplasmic reticulum)

8415. PAS_chr1-3_0080_ER no real function3
   PAS_chr1-3_0080_misf_G1 -> PAS_chr1-3_0080_misf_G2  (endoplasmic reticulum)

8416. PAS_chr1-3_0080_ER no real function4
   PAS_chr1-3_0080_misf_G2 -> PAS_chr1-3_0080_misf_G3  (endoplasmic reticulum)

8417. PAS chr1-3 0080 GPImisfoldII
   PAS_chr1-3_0080_misf_G3 -> PAS_chr1-3_0080_misf_G4  (endoplasmic reticulum)

8418. PAS_chr1-3_0080_Survaliancecplx formation of misfoled protein_Yos9p_Hrd3p_Hrd1p_Usa1p_Der1p
   PAS_chr1-3_0080_misf_G4 -> PAS_chr1-3_0080_misf_G5  (endoplasmic reticulum)

8419. PAS_chr1-3_0080_cycle_accumulation
   PAS_chr1-3_0080_misf -> PAS_chr1-3_0080_misf2  (endoplasmic reticulum)

8420. PAS chr1-3 0080 cycle accumulation sec acc kar2p complex
   50 ATP + 50 H2O + PAS_chr1-3_0080_misf2 -> 50 ADP + 50 Phosphate + 50 H+ + PAS_chr1-3_0080_misfolding_acc  (endoplasmic reticulum)

8421. PAS chr1-3 0080 ERAD sec Dsk2p Rad23p Uba1p complex
   PAS_chr1-3_0080_misf_G6 -> PAS_chr1-3_0080_misfolding  (cytoplasm)

8422. PAS_chr1-3_0080_degradation_misfolding_c
   PAS_chr1-3_0080_misfolding -> PAS_chr1-3_0080_subunit  (cytoplasm)

8423. r_PAS_chr1-3_0080_subunit_degradation
   247 H2O + 247 ATP + PAS_chr1-3_0080_subunit -> 247 H+ + 247 Phosphate + 5 L-Glutamine + 16 L-Glutamate + 247 ADP + 5 L-Methionine + 9 L-Serine + 8 L-Alanine + 14 L-Aspartate + 11 Glycine + 15 L-Asparagine + 6 L-Arginine + L-Tryptophan + 10 L-Phenylalanine + 18 L-Lysine + 7 L-Tyrosine + 9 L-Threonine + 2 L-Cysteine + 21 L-Leucine + 15 L-Valine + 6 L-Proline + 13 L-Isoleucine  (cytoplasm)

8424. PAS_chr1-3_0080_s_COPII_normal_ERGL1A_sec_Sec12p_Sar1p_Sec23p_Sec24p_Erv29p_Bet1p_Bos1p_complex Pre budding complex forming for soluble proteins
   H2O + GTP + PAS_chr1-3_0080 -> Phosphate + H+ + GDP + PAS_chr1-3_0080_COP_coated  (endoplasmic reticulum)

8425. PAS_chr1-3_0080_s_COPII_normal_ERGL1A_sec_Sec12p_Sar1p_Shl23p_Lst1p_Erv29p_Bet1p_Bos1p_complex Pre budding complex forming for soluble proteins
   H2O + GTP + PAS_chr1-3_0080 -> Phosphate + H+ + GDP + PAS_chr1-3_0080_COP_coated  (endoplasmic reticulum)

8426. PAS_chr1-3_0080 Mature
   PAS_chr1-3_0080 -> PAS_chr1-3_0080_mature  (Golgi)

8427. PAS chr1-3 0080 mature transportFromGolgiToOthercompartment
   PAS_chr1-3_0080_mature -> PAS_chr1-3_0080_folding  (Golgi)

8428. PAS_chr1-3_0091_degradation_misfolding_c
   PAS_chr1-3_0091_misfolding -> PAS_chr1-3_0091_subunit  (cytoplasm)

8429. r_PAS_chr1-3_0091_subunit_degradation
   310 H2O + 310 ATP + PAS_chr1-3_0091_subunit -> 310 H+ + 310 Phosphate + 9 L-Glutamine + 17 L-Glutamate + 310 ADP + 6 L-Methionine + 20 L-Serine + 13 L-Alanine + 12 L-Aspartate + 13 Glycine + 20 L-Asparagine + 14 L-Arginine + 2 L-Tryptophan + 14 L-Phenylalanine + 10 L-Lysine + 8 L-Tyrosine + 14 L-Threonine + 3 L-Cysteine + 21 L-Leucine + 5 L-Histidine + 13 L-Valine + 8 L-Proline + 18 L-Isoleucine  (cytoplasm)

8430. PAS chr1-3 0091 M8 GLNG Golgi N linked glycosylation I sec Och1p complex
   2 GDP-D-mannose + PAS_chr1-3_0091_M8 -> 2 GDP + PAS_chr1-3_0091_M8_GNG_G1  (Golgi)

8431. PAS chr1-3 0091 M8 GLNG Golgi N linked glycosylation II sec MPOLI complex
   3.6 GDP-D-mannose + PAS_chr1-3_0091_M8_GNG_G1 -> 3.6 GDP + PAS_chr1-3_0091_M8_GNG_G2  (Golgi)

8432. PAS chr1-3 0091 M8 GLNG Golgi N linked glycosylation III sec MPoLII complex
   12 GDP-D-mannose + PAS_chr1-3_0091_M8_GNG_G2 -> 12 GDP + PAS_chr1-3_0091_M8_GNG_G3  (Golgi)

8433. PAS chr1-3 0091 M8 GLNG Golgi N linked glycosylation II sec Mnn2pA complex
   0.4 GDP-D-mannose + PAS_chr1-3_0091_M8_GNG_G3 -> 0.4 GDP + PAS_chr1-3_0091_M8_GNG_G4  (Golgi)

8434. PAS_chr1-3_0091_M8_GNG_G4 Mature
   PAS_chr1-3_0091_M8_GNG_G4 -> PAS_chr1-3_0091_M8_GNG_G4_mature  (Golgi)

8435. PAS chr1-3 0091 M8 GLNG Golgi N linked glycosylation II sec Mnn2pB complex
   0.4 GDP-D-mannose + PAS_chr1-3_0091_M8_GNG_G3 -> 0.4 GDP + PAS_chr1-3_0091_M8_GNG_G4  (Golgi)

8436. PAS chr1-3 0091 M8 GLNG Golgi N linked glycosylation II sec Mnn2pC complex
   0.4 GDP-D-mannose + PAS_chr1-3_0091_M8_GNG_G3 -> 0.4 GDP + PAS_chr1-3_0091_M8_GNG_G4  (Golgi)

8437. PAS_chr1-3_0091_M8_GNG_G4_mature_GLER3_final demand
   PAS_chr1-3_0091_mature -> PAS_chr1-3_0091_folding  (endoplasmic reticulum)

8438. PAS_chr1-3_0161_degradation_misfolding_c
   PAS_chr1-3_0161_misfolding -> PAS_chr1-3_0161_subunit  (cytoplasm)

8439. r_PAS_chr1-3_0161_subunit_degradation
   171 H2O + 171 ATP + PAS_chr1-3_0161_subunit -> 171 H+ + 171 Phosphate + 5 L-Glutamine + 6 L-Glutamate + 171 ADP + 9 L-Methionine + 19 L-Serine + 4 L-Alanine + 8 L-Aspartate + 3 Glycine + 8 L-Asparagine + 8 L-Arginine + 5 L-Tryptophan + 8 L-Phenylalanine + 11 L-Lysine + 3 L-Tyrosine + 7 L-Threonine + 18 L-Leucine + 2 L-Histidine + 4 L-Valine + 2 L-Proline + 3 L-Isoleucine  (cytoplasm)

8440. PAS chr1-3 0161 GPI G6 M8 GLNG Golgi N linked glycosylation I sec Och1p complex
   GDP-D-mannose + PAS_chr1-3_0161_GPI_G6_M8 -> GDP + PAS_chr1-3_0161_GPI_G6_M8_GNG_G1  (Golgi)

8441. PAS chr1-3 0161 GPI G6 M8 GLNG Golgi N linked glycosylation II sec MPOLI complex
   1.8 GDP-D-mannose + PAS_chr1-3_0161_GPI_G6_M8_GNG_G1 -> 1.8 GDP + PAS_chr1-3_0161_GPI_G6_M8_GNG_G2  (Golgi)

8442. PAS chr1-3 0161 GPI G6 M8 GLNG Golgi N linked glycosylation III sec MPoLII complex
   6 GDP-D-mannose + PAS_chr1-3_0161_GPI_G6_M8_GNG_G2 -> 6 GDP + PAS_chr1-3_0161_GPI_G6_M8_GNG_G3  (Golgi)

8443. PAS chr1-3 0161 GPI G6 M8 GLNG Golgi N linked glycosylation II sec Mnn2pA complex
   0.2 GDP-D-mannose + PAS_chr1-3_0161_GPI_G6_M8_GNG_G3 -> 0.2 GDP + PAS_chr1-3_0161_GPI_G6_M8_GNG_G4  (Golgi)

8444. PAS_chr1-3_0161_GPI_G6_M8_GNG_G4 Mature
   PAS_chr1-3_0161_GPI_G6_M8_GNG_G4 -> PAS_chr1-3_0161_GPI_G6_M8_GNG_G4_mature  (Golgi)

8445. PAS chr1-3 0161 GPI G6 M8 GLNG Golgi N linked glycosylation II sec Mnn2pB complex
   0.2 GDP-D-mannose + PAS_chr1-3_0161_GPI_G6_M8_GNG_G3 -> 0.2 GDP + PAS_chr1-3_0161_GPI_G6_M8_GNG_G4  (Golgi)

8446. PAS chr1-3 0161 GPI G6 M8 GLNG Golgi N linked glycosylation II sec Mnn2pC complex
   0.2 GDP-D-mannose + PAS_chr1-3_0161_GPI_G6_M8_GNG_G3 -> 0.2 GDP + PAS_chr1-3_0161_GPI_G6_M8_GNG_G4  (Golgi)

8447. PAS_chr1-3_0202_degradation_misfolding_c
   PAS_chr1-3_0202_misfolding -> PAS_chr1-3_0202_subunit  (cytoplasm)

8448. r_PAS_chr1-3_0202_subunit_degradation
   594 H2O + 594 ATP + PAS_chr1-3_0202_subunit -> 594 H+ + 594 Phosphate + 22 L-Glutamine + 17 L-Glutamate + 594 ADP + 16 L-Methionine + 34 L-Serine + 31 L-Alanine + 14 L-Aspartate + 41 Glycine + 10 L-Asparagine + 14 L-Arginine + 5 L-Tryptophan + 30 L-Phenylalanine + 22 L-Lysine + 17 L-Tyrosine + 31 L-Threonine + 3 L-Cysteine + 57 L-Leucine + 3 L-Histidine + 36 L-Valine + 21 L-Proline + 34 L-Isoleucine  (cytoplasm)

8449. PAS chr1-3 0202 OG M1 GLOG Golgi O linked manosylation I sec KTR complex
   2 GDP-D-mannose + PAS_chr1-3_0202_OG_M1 -> 2 GDP + PAS_chr1-3_0202_OG_M1_GOG_G1  (Golgi)

8450. PAS_chr1-3_0202_OG_M1_GOG_G1 Mature
   PAS_chr1-3_0202_OG_M1_GOG_G1 -> PAS_chr1-3_0202_OG_M1_GOG_G1_mature  (Golgi)

8451. PAS chr1-3 0209 GPI G6 ERAD sec Dsk2p Rad23p Uba1p complex
   PAS_chr1-3_0209_GPI_G6_misf_G6 -> PAS_chr1-3_0209_misfolding  (cytoplasm)

8452. PAS_chr1-3_0209_degradation_misfolding_c
   PAS_chr1-3_0209_misfolding -> PAS_chr1-3_0209_subunit  (cytoplasm)

8453. r_PAS_chr1-3_0209_subunit_degradation
   351 H2O + 351 ATP + PAS_chr1-3_0209_subunit -> 351 H+ + 351 Phosphate + 28 L-Glutamine + 26 L-Glutamate + 351 ADP + 7 L-Methionine + 13 L-Serine + 16 L-Alanine + 18 L-Aspartate + 9 Glycine + 22 L-Asparagine + 9 L-Arginine + 2 L-Tryptophan + 13 L-Phenylalanine + 17 L-Lysine + 10 L-Tyrosine + 5 L-Threonine + L-Cysteine + 35 L-Leucine + L-Histidine + 12 L-Valine + 3 L-Proline + 24 L-Isoleucine  (cytoplasm)

8454. PAS_chr1-3_0209_GPI_G6 Mature
   PAS_chr1-3_0209_GPI_G6 -> PAS_chr1-3_0209_GPI_G6_mature  (Golgi)

8455. PAS_chr1-3_0236_degradation_misfolding_c
   PAS_chr1-3_0236_misfolding -> PAS_chr1-3_0236_subunit  (cytoplasm)

8456. r_PAS_chr1-3_0236_subunit_degradation
   218 H2O + 218 ATP + PAS_chr1-3_0236_subunit -> 218 H+ + 218 Phosphate + 10 L-Glutamine + 7 L-Glutamate + 218 ADP + 5 L-Methionine + 9 L-Serine + 8 L-Alanine + 9 L-Aspartate + 5 Glycine + 2 L-Asparagine + 7 L-Arginine + 4 L-Tryptophan + 16 L-Phenylalanine + 10 L-Lysine + 10 L-Tyrosine + 4 L-Threonine + 3 L-Cysteine + 25 L-Leucine + 4 L-Histidine + 10 L-Valine + 9 L-Proline + 12 L-Isoleucine  (cytoplasm)

8457. PAS chr1-3 0236 M8 GLNG Golgi N linked glycosylation I sec Och1p complex
   GDP-D-mannose + PAS_chr1-3_0236_M8 -> GDP + PAS_chr1-3_0236_M8_GNG_G1  (Golgi)

8458. PAS chr1-3 0236 M8 GLNG Golgi N linked glycosylation II sec MPOLI complex
   1.8 GDP-D-mannose + PAS_chr1-3_0236_M8_GNG_G1 -> 1.8 GDP + PAS_chr1-3_0236_M8_GNG_G2  (Golgi)

8459. PAS chr1-3 0236 M8 GLNG Golgi N linked glycosylation III sec MPoLII complex
   6 GDP-D-mannose + PAS_chr1-3_0236_M8_GNG_G2 -> 6 GDP + PAS_chr1-3_0236_M8_GNG_G3  (Golgi)

8460. PAS chr1-3 0236 M8 GLNG Golgi N linked glycosylation II sec Mnn2pA complex
   0.2 GDP-D-mannose + PAS_chr1-3_0236_M8_GNG_G3 -> 0.2 GDP + PAS_chr1-3_0236_M8_GNG_G4  (Golgi)

8461. PAS_chr1-3_0236_M8_GNG_G4 Mature
   PAS_chr1-3_0236_M8_GNG_G4 -> PAS_chr1-3_0236_M8_GNG_G4_mature  (Golgi)

8462. PAS chr1-3 0236 M8 GLNG Golgi N linked glycosylation II sec Mnn2pB complex
   0.2 GDP-D-mannose + PAS_chr1-3_0236_M8_GNG_G3 -> 0.2 GDP + PAS_chr1-3_0236_M8_GNG_G4  (Golgi)

8463. PAS chr1-3 0236 M8 GLNG Golgi N linked glycosylation II sec Mnn2pC complex
   0.2 GDP-D-mannose + PAS_chr1-3_0236_M8_GNG_G3 -> 0.2 GDP + PAS_chr1-3_0236_M8_GNG_G4  (Golgi)

8464. PAS_chr1-4_0037_degradation_misfolding_c
   PAS_chr1-4_0037_misfolding -> PAS_chr1-4_0037_subunit  (cytoplasm)

8465. r_PAS_chr1-4_0037_subunit_degradation
   860 H2O + 860 ATP + PAS_chr1-4_0037_subunit -> 860 H+ + 860 Phosphate + 20 L-Glutamine + 60 L-Glutamate + 860 ADP + 10 L-Methionine + 40 L-Serine + 39 L-Alanine + 43 L-Aspartate + 45 Glycine + 36 L-Asparagine + 21 L-Arginine + 4 L-Tryptophan + 33 L-Phenylalanine + 61 L-Lysine + 33 L-Tyrosine + 31 L-Threonine + 6 L-Cysteine + 59 L-Leucine + 12 L-Histidine + 30 L-Valine + 37 L-Proline + 43 L-Isoleucine  (cytoplasm)